Pseudomonas_E_yamanorum_MAG_01__testmultiplegenomes_RAST_fbamodel_SEED_model (TheMEMOLab/SalmonMicrobialGenomeAtlas_SMGA): L-idonate degradation
Organism: an organism or community that the file does not name
3 reactions and 2 genes.
The model file names no subsystems; reactions are grouped by the subsystem or pathway that their identifiers have in BiGG, VMH, KEGG or MetaCyc, so a group may be only a fragment of its pathway.

1. D-Gluconate:NADP+ 5-oxidoreductase (rxn01278_c0), EC 1.1.1.69
   NADP + GLCN ⇌ NADPH + H+ + 5-Dehydrogluconate  (cytosol_0)
   Genes: Pseudomonas_E_yamanorum_MAG_01__testmultiplegenomes.RAST.CDS.1227

2. L-Idonate:NADP oxidoreductase (rxn03954_c0), EC 1.1.1.128, 1.1.1.264
   NADP + L-Idonate ⇌ NADPH + H+ + 5-Dehydrogluconate  (cytosol_0)
   Genes: Pseudomonas_E_yamanorum_MAG_01__testmultiplegenomes.RAST.CDS.1226

3. L-Idonate:NAD oxidoreductase (rxn03953_c0), EC 1.1.1.264, 1.1.1.366
   NAD + L-Idonate ⇌ NADH + H+ + 5-Dehydrogluconate  (cytosol_0)
   Genes: Pseudomonas_E_yamanorum_MAG_01__testmultiplegenomes.RAST.CDS.1226